Drug metabolism in Staphylococcus aureus subsp aureus 21259
Subsystem of AGORA2 Staphylococcus aureus subsp aureus 21259, a genome-scale metabolic model of Staphylococcus aureus subsp aureus 21259, version 2.01. It holds 9 reactions and 4 genes.

reaction | equation | compartment | EC | gene rule | PMID
5-aminosalicylic acid acetylation | 5-Aminosalicylic Acid (Mesalamine) [extracellular space] + Acetyl-CoA [cytosol] => N-Acetyl-5-Aminosalicylic Acid [extracellular space] + CoA [cytosol] | several | - | 904744.3.2226_49.peg | -
Glycerone Phosphate Phosphohydrolase (Fostamatinib) | O2 [extracellular space] + R788 (Fostamatinib) [extracellular space] => CO2 [extracellular space] + H+ [cytosol] + phosphate [cytosol] + R406 [extracellular space] | several | - | 904744.3.518.peg | -
Balsalazide Microbiota azo-reduction (NADP) | Balsalazide + 2 H+ + 2 NADPH <=> 5-Aminosalicylic Acid (Mesalamine) + 4-Aminobenzoyl-Beta-Alanine + 2 NADP+ | cytosol | - | 904744.3.2082_4.peg | -
Olsalazine Microbiota azo-reduction (NADP) | 2 H+ + 2 NADPH + Olsalazine <=> 2 5-Aminosalicylic Acid (Mesalamine) + 2 NADP+ | cytosol | - | 904744.3.2082_4.peg | -
Sulfasalazine Microbiota azo-reduction (NADP) | 3 H+ + 2 NADPH + Sulfasalazine <=> 5-Aminosalicylic Acid (Mesalamine) + 2 NADP+ + Sulfapyridine | cytosol | - | 904744.3.2082_4.peg | -
Cytidine Deaminase (Gemcitabine) | Gemcitabine + H2O + H+ => 2,2-Difluorodeoxyuridine + Ammonium | cytosol | - | 904744.3.369.peg | -
5-aminosalicylic acid acetylation | Acetyl-CoA [cytosol] + Isoniazid [extracellular space] <=> N-Acetylisoniazid [extracellular space] + CoA [cytosol] | several | - | 904744.3.2226_49.peg | -
Neoprontosil Microbiota azo-reduction (NADP) | 5 H+ + 5 NADPH + Neoprontosil + 2 Ammonium <=> 4 H2O + 5 NADP+ + 3 Sulfanilamide | cytosol | - | 904744.3.2082_4.peg | -
Prontosil Microbiota azo-reduction (NADP) | 2 H+ + 2 NADPH + Prontosil <=> 2 NADP+ + Sulfanilamide + 1,2,4-Triaminobenzene | cytosol | - | 904744.3.2082_4.peg | -

Genes: 904744.3.2226_49.peg, 904744.3.518.peg, 904744.3.2082_4.peg, 904744.3.369.peg